bin18.mdl (vicru93/Community-scale-metabolic-modelling-in-AD): Transport
Organism: an organism or community that the file does not name
55 reactions and 93 genes.
The model file names no subsystems; reactions are grouped by the subsystem or pathway that their identifiers have in BiGG, VMH, KEGG or MetaCyc, so a group may be only a fragment of its pathway.

1. L-methionine R-oxide transport via ABC system
   H2O [cytosol] + ATP [cytosol] + L-methionine R-oxide [extracellular space] → ADP [cytosol] + Phosphate [cytosol] + H+ [cytosol] + L-methionine R-oxide [cytosol]
   Genes: bin18_SPAdes_re-assembly_contigs.fa_assembly.RAST.CDS.1184_mRNA and bin18_SPAdes_re-assembly_contigs.fa_assembly.RAST.CDS.1183 and bin18_SPAdes_re-assembly_contigs.fa_assembly.RAST.CDS.1184 and bin18_SPAdes_re-assembly_contigs.fa_assembly.RAST.CDS.1183_mRNA

2. Lead (Pb+2) ABC transporter
   H2O [cytosol] + ATP [cytosol] + Pb [cytosol] → ADP [cytosol] + Phosphate [cytosol] + H+ [cytosol] + Pb [extracellular space]
   Genes: bin18_SPAdes_re-assembly_contigs.fa_assembly.RAST.CDS.993 and bin18_SPAdes_re-assembly_contigs.fa_assembly.RAST.CDS.454

3. arsenobetaine transport in via proton symport
   H+ [extracellular space] + ARSENOBETAINE [extracellular space] ⇌ H+ [cytosol] + ARSENOBETAINE [cytosol]
   Genes: bin18_SPAdes_re-assembly_contigs.fa_assembly.RAST.CDS.605_mRNA and bin18_SPAdes_re-assembly_contigs.fa_assembly.RAST.CDS.605

4. oligopeptide-transporting ATPase, EC 3.6.3.23
   H2O [cytosol] + ATP [cytosol] + L-alanylglycine [extracellular space] → ADP [cytosol] + Phosphate [cytosol] + H+ [cytosol] + L-alanylglycine [cytosol]
   Genes: bin18_SPAdes_re-assembly_contigs.fa_assembly.RAST.CDS.1320_mRNA and bin18_SPAdes_re-assembly_contigs.fa_assembly.RAST.CDS.1320

5. Dipeptide transport via ABC system (ala-thr), EC 3.A.1.5.-
   H2O [cytosol] + ATP [cytosol] + ala-L-Thr-L [extracellular space] → ADP [cytosol] + Phosphate [cytosol] + H+ [cytosol] + ala-L-Thr-L [cytosol]
   Genes: bin18_SPAdes_re-assembly_contigs.fa_assembly.RAST.CDS.1320_mRNA and bin18_SPAdes_re-assembly_contigs.fa_assembly.RAST.CDS.1320

6. Dipeptide transport via ABC system (ala-glu), EC 3.A.1.5.-
   H2O [cytosol] + ATP [cytosol] + ala-L-glu-L [extracellular space] → ADP [cytosol] + Phosphate [cytosol] + H+ [cytosol] + ala-L-glu-L [cytosol]
   Genes: bin18_SPAdes_re-assembly_contigs.fa_assembly.RAST.CDS.1320_mRNA and bin18_SPAdes_re-assembly_contigs.fa_assembly.RAST.CDS.1320

7. salicin transport via PEP:Pyr PTS
   Phosphoenolpyruvate [cytosol] + Salicin [extracellular space] ⇌ Pyruvate [cytosol] + Salicin-6P [cytosol]
   Genes: bin18_SPAdes_re-assembly_contigs.fa_assembly.RAST.CDS.186_mRNA and bin18_SPAdes_re-assembly_contigs.fa_assembly.RAST.CDS.186

8. D-glucosamine transport via PEP:Pyr PTS
   Phosphoenolpyruvate [cytosol] + GLUM [extracellular space] ⇌ Pyruvate [cytosol] + D-Glucosamine phosphate [cytosol]
   Genes: bin18_SPAdes_re-assembly_contigs.fa_assembly.RAST.CDS.186_mRNA and bin18_SPAdes_re-assembly_contigs.fa_assembly.RAST.CDS.186

9. mannitol transport via PEP:Pyr PTS
   Phosphoenolpyruvate [cytosol] + D-Mannitol [extracellular space] ⇌ Pyruvate [cytosol] + D-mannitol-1-phosphate [cytosol]
   Genes: bin18_SPAdes_re-assembly_contigs.fa_assembly.RAST.CDS.186_mRNA and bin18_SPAdes_re-assembly_contigs.fa_assembly.RAST.CDS.186

10. sucrose transport via PEP:Pyr PTS
   Phosphoenolpyruvate [cytosol] + Sucrose [extracellular space] ⇌ Pyruvate [cytosol] + 6-Phosphosucrose [cytosol]
   Genes: bin18_SPAdes_re-assembly_contigs.fa_assembly.RAST.CDS.186_mRNA and bin18_SPAdes_re-assembly_contigs.fa_assembly.RAST.CDS.186 and bin18_SPAdes_re-assembly_contigs.fa_assembly.RAST.CDS.459

11. N-Acetyl-D-glucosamine transport via PEP:Pyr PTS
   Phosphoenolpyruvate [cytosol] + N-Acetyl-D-glucosamine [extracellular space] ⇌ Pyruvate [cytosol] + N-Acetyl-D-glucosamine 6-phosphate [cytosol]
   Genes: bin18_SPAdes_re-assembly_contigs.fa_assembly.RAST.CDS.186_mRNA and bin18_SPAdes_re-assembly_contigs.fa_assembly.RAST.CDS.186

12. trehalose transport via PEP:Pyr PTS
   Phosphoenolpyruvate [cytosol] + TRHL [extracellular space] ⇌ Pyruvate [cytosol] + Trehalose 6-phosphate [cytosol]
   Genes: bin18_SPAdes_re-assembly_contigs.fa_assembly.RAST.CDS.186_mRNA and bin18_SPAdes_re-assembly_contigs.fa_assembly.RAST.CDS.1736 and bin18_SPAdes_re-assembly_contigs.fa_assembly.RAST.CDS.186

13. Na+/glutamate symport
   L-Glutamate [extracellular space] + Na+ [extracellular space] ⇌ L-Glutamate [cytosol] + Na+ [cytosol]
   Genes: bin18_SPAdes_re-assembly_contigs.fa_assembly.RAST.CDS.1993 and bin18_SPAdes_re-assembly_contigs.fa_assembly.RAST.CDS.338

14. Copper transport via ABC system
   H2O [cytosol] + ATP [cytosol] + Cu2+ [extracellular space] → ADP [cytosol] + Phosphate [cytosol] + Cu2+ [cytosol] + H+ [cytosol]
   Genes: bin18_SPAdes_re-assembly_contigs.fa_assembly.RAST.CDS.379_mRNA and bin18_SPAdes_re-assembly_contigs.fa_assembly.RAST.CDS.993 and bin18_SPAdes_re-assembly_contigs.fa_assembly.RAST.CDS.454 and bin18_SPAdes_re-assembly_contigs.fa_assembly.RAST.CDS.379

15. nonpolar-amino-acid-transporting ATPase, EC 3.6.3.22
   H2O [cytosol] + ATP [cytosol] + L-Leucine [extracellular space] → ADP [cytosol] + Phosphate [cytosol] + H+ [cytosol] + L-Leucine [cytosol]
   Genes: bin18_SPAdes_re-assembly_contigs.fa_assembly.RAST.CDS.1502 and bin18_SPAdes_re-assembly_contigs.fa_assembly.RAST.CDS.1408_mRNA and bin18_SPAdes_re-assembly_contigs.fa_assembly.RAST.CDS.1501 and bin18_SPAdes_re-assembly_contigs.fa_assembly.RAST.CDS.1409_mRNA and bin18_SPAdes_re-assembly_contigs.fa_assembly.RAST.CDS.1409 and bin18_SPAdes_re-assembly_contigs.fa_assembly.RAST.CDS.1408 and bin18_SPAdes_re-assembly_contigs.fa_assembly.RAST.CDS.1407_mRNA and bin18_SPAdes_re-assembly_contigs.fa_assembly.RAST.CDS.1385 and bin18_SPAdes_re-assembly_contigs.fa_assembly.RAST.CDS.1407 and bin18_SPAdes_re-assembly_contigs.fa_assembly.RAST.CDS.1385_mRNA and bin18_SPAdes_re-assembly_contigs.fa_assembly.RAST.CDS.1501_mRNA and bin18_SPAdes_re-assembly_contigs.fa_assembly.RAST.CDS.1502_mRNA

16. chromate transport out via proton antiport, EC 2.A.51.-.-
   H+ [extracellular space] + chromate [cytosol] ⇌ H+ [cytosol] + chromate [extracellular space]
   Genes: bin18_SPAdes_re-assembly_contigs.fa_assembly.RAST.CDS.1247_mRNA and bin18_SPAdes_re-assembly_contigs.fa_assembly.RAST.CDS.1246 and bin18_SPAdes_re-assembly_contigs.fa_assembly.RAST.CDS.1246_mRNA and bin18_SPAdes_re-assembly_contigs.fa_assembly.RAST.CDS.1247

17. oligopeptide-transporting ATPase, EC 3.6.3.23
   H2O [cytosol] + ATP [cytosol] + Cys-Gly [extracellular space] → ADP [cytosol] + Phosphate [cytosol] + H+ [cytosol] + Cys-Gly [cytosol]
   Genes: bin18_SPAdes_re-assembly_contigs.fa_assembly.RAST.CDS.1320_mRNA and bin18_SPAdes_re-assembly_contigs.fa_assembly.RAST.CDS.1320

18. hexanesulfonate transport via ABC system
   H2O [cytosol] + ATP [cytosol] + hexanesulfonate [extracellular space] → ADP [cytosol] + Phosphate [cytosol] + H+ [cytosol] + hexanesulfonate [cytosol]
   Genes: bin18_SPAdes_re-assembly_contigs.fa_assembly.RAST.CDS.472 and bin18_SPAdes_re-assembly_contigs.fa_assembly.RAST.CDS.472_mRNA

19. oligopeptide-transporting ATPase, EC 3.6.3.23
   H2O [cytosol] + ATP [cytosol] + Gly-Met [extracellular space] → ADP [cytosol] + Phosphate [cytosol] + H+ [cytosol] + Gly-Met [cytosol]
   Genes: bin18_SPAdes_re-assembly_contigs.fa_assembly.RAST.CDS.1320_mRNA and bin18_SPAdes_re-assembly_contigs.fa_assembly.RAST.CDS.1320

20. phosphate-transporting ATPase, EC 7.3.2.1, 3.6.3.27
   H2O [cytosol] + ATP [cytosol] + Phosphate [extracellular space] → ADP [cytosol] + 2 Phosphate [cytosol] + H+ [cytosol]
   Genes: (bin18_SPAdes_re-assembly_contigs.fa_assembly.RAST.CDS.1607 and bin18_SPAdes_re-assembly_contigs.fa_assembly.RAST.CDS.1604_mRNA and bin18_SPAdes_re-assembly_contigs.fa_assembly.RAST.CDS.1605_mRNA and bin18_SPAdes_re-assembly_contigs.fa_assembly.RAST.CDS.1607_mRNA and bin18_SPAdes_re-assembly_contigs.fa_assembly.RAST.CDS.1606_mRNA and bin18_SPAdes_re-assembly_contigs.fa_assembly.RAST.CDS.1604 and bin18_SPAdes_re-assembly_contigs.fa_assembly.RAST.CDS.1606 and bin18_SPAdes_re-assembly_contigs.fa_assembly.RAST.CDS.1605) or (bin18_SPAdes_re-assembly_contigs.fa_assembly.RAST.CDS.1548 and bin18_SPAdes_re-assembly_contigs.fa_assembly.RAST.CDS.1434 and bin18_SPAdes_re-assembly_contigs.fa_assembly.RAST.CDS.1434_mRNA and bin18_SPAdes_re-assembly_contigs.fa_assembly.RAST.CDS.1843_mRNA and bin18_SPAdes_re-assembly_contigs.fa_assembly.RAST.CDS.1548_mRNA and bin18_SPAdes_re-assembly_contigs.fa_assembly.RAST.CDS.742 and bin18_SPAdes_re-assembly_contigs.fa_assembly.RAST.CDS.1843 and bin18_SPAdes_re-assembly_contigs.fa_assembly.RAST.CDS.742_mRNA)

21. nonpolar-amino-acid-transporting ATPase, EC 3.6.3.22
   H2O [cytosol] + ATP [cytosol] + L-Methionine [extracellular space] → ADP [cytosol] + Phosphate [cytosol] + L-Methionine [cytosol] + H+ [cytosol]
   Genes: bin18_SPAdes_re-assembly_contigs.fa_assembly.RAST.CDS.1184_mRNA and bin18_SPAdes_re-assembly_contigs.fa_assembly.RAST.CDS.1183 and bin18_SPAdes_re-assembly_contigs.fa_assembly.RAST.CDS.1183_mRNA and bin18_SPAdes_re-assembly_contigs.fa_assembly.RAST.CDS.1184 and bin18_SPAdes_re-assembly_contigs.fa_assembly.RAST.CDS.1185

22. oligopeptide-transporting ATPase, EC 3.6.3.23
   H2O [cytosol] + ATP [cytosol] + ala-L-asp-L [extracellular space] → ADP [cytosol] + Phosphate [cytosol] + H+ [cytosol] + ala-L-asp-L [cytosol]
   Genes: bin18_SPAdes_re-assembly_contigs.fa_assembly.RAST.CDS.1320_mRNA and bin18_SPAdes_re-assembly_contigs.fa_assembly.RAST.CDS.1320

23. ATP phosphohydrolase (taurine-importing), EC 3.6.3.36
   H2O [cytosol] + ATP [cytosol] + Taurine [extracellular space] → ADP [cytosol] + Phosphate [cytosol] + H+ [cytosol] + Taurine [cytosol]
   Genes: bin18_SPAdes_re-assembly_contigs.fa_assembly.RAST.CDS.472 and bin18_SPAdes_re-assembly_contigs.fa_assembly.RAST.CDS.472_mRNA

24. Gly-Phe ABC transporters, EC 3.A.1.5.-
   H2O [cytosol] + ATP [cytosol] + Gly-Phe [extracellular space] → ADP [cytosol] + Phosphate [cytosol] + H+ [cytosol] + Gly-Phe [cytosol]
   Genes: bin18_SPAdes_re-assembly_contigs.fa_assembly.RAST.CDS.1320_mRNA and bin18_SPAdes_re-assembly_contigs.fa_assembly.RAST.CDS.1320

25. Gly-Cys ABC transporters, EC 3.A.1.5.-
   H2O [cytosol] + ATP [cytosol] + Gly-Cys [extracellular space] → ADP [cytosol] + Phosphate [cytosol] + H+ [cytosol] + Gly-Cys [cytosol]
   Genes: bin18_SPAdes_re-assembly_contigs.fa_assembly.RAST.CDS.1320_mRNA and bin18_SPAdes_re-assembly_contigs.fa_assembly.RAST.CDS.1320

26. Xanthine ion-coupled transport, EC 2.A.40.-.-
   H+ [extracellular space] + XAN [extracellular space] ⇌ H+ [cytosol] + XAN [cytosol]
   Genes: bin18_SPAdes_re-assembly_contigs.fa_assembly.RAST.CDS.1779_mRNA and bin18_SPAdes_re-assembly_contigs.fa_assembly.RAST.CDS.760_mRNA and bin18_SPAdes_re-assembly_contigs.fa_assembly.RAST.CDS.174 and bin18_SPAdes_re-assembly_contigs.fa_assembly.RAST.CDS.174_mRNA and bin18_SPAdes_re-assembly_contigs.fa_assembly.RAST.CDS.760 and bin18_SPAdes_re-assembly_contigs.fa_assembly.RAST.CDS.1779

27. oligopeptide-transporting ATPase, EC 3.6.3.23
   H2O [cytosol] + ATP [cytosol] + Gly-Gln [extracellular space] → ADP [cytosol] + Phosphate [cytosol] + H+ [cytosol] + Gly-Gln [cytosol]
   Genes: bin18_SPAdes_re-assembly_contigs.fa_assembly.RAST.CDS.1320_mRNA and bin18_SPAdes_re-assembly_contigs.fa_assembly.RAST.CDS.1320

28. riboflavin transport in via proton symport
   H+ [extracellular space] + Riboflavin [extracellular space] ⇌ H+ [cytosol] + Riboflavin [cytosol]
   Genes: bin18_SPAdes_re-assembly_contigs.fa_assembly.RAST.CDS.976_mRNA and bin18_SPAdes_re-assembly_contigs.fa_assembly.RAST.CDS.976

29. Maltose-ABC transport, EC 3.6.3.18, 3.6.3.19
   H2O [cytosol] + ATP [cytosol] + Maltose [extracellular space] → ADP [cytosol] + Phosphate [cytosol] + H+ [cytosol] + Maltose [cytosol]
   Genes: (bin18_SPAdes_re-assembly_contigs.fa_assembly.RAST.CDS.770_mRNA and bin18_SPAdes_re-assembly_contigs.fa_assembly.RAST.CDS.745 and bin18_SPAdes_re-assembly_contigs.fa_assembly.RAST.CDS.770 and bin18_SPAdes_re-assembly_contigs.fa_assembly.RAST.CDS.745_mRNA) or (bin18_SPAdes_re-assembly_contigs.fa_assembly.RAST.CDS.746 and bin18_SPAdes_re-assembly_contigs.fa_assembly.RAST.CDS.769 and bin18_SPAdes_re-assembly_contigs.fa_assembly.RAST.CDS.768_mRNA and bin18_SPAdes_re-assembly_contigs.fa_assembly.RAST.CDS.769_mRNA and bin18_SPAdes_re-assembly_contigs.fa_assembly.RAST.CDS.746_mRNA and bin18_SPAdes_re-assembly_contigs.fa_assembly.RAST.CDS.768)

30. Gly-Try ABC transporters, EC 3.A.1.5.-
   H2O [cytosol] + ATP [cytosol] + Gly-Tyr [extracellular space] → ADP [cytosol] + Phosphate [cytosol] + H+ [cytosol] + Gly-Tyr [cytosol]
   Genes: bin18_SPAdes_re-assembly_contigs.fa_assembly.RAST.CDS.1320_mRNA and bin18_SPAdes_re-assembly_contigs.fa_assembly.RAST.CDS.1320

31. L-methionine S-oxide transport via ABC system
   H2O [cytosol] + ATP [cytosol] + L-Methionine S-oxide [extracellular space] → ADP [cytosol] + Phosphate [cytosol] + H+ [cytosol] + L-Methionine S-oxide [cytosol]
   Genes: bin18_SPAdes_re-assembly_contigs.fa_assembly.RAST.CDS.1184_mRNA and bin18_SPAdes_re-assembly_contigs.fa_assembly.RAST.CDS.1183 and bin18_SPAdes_re-assembly_contigs.fa_assembly.RAST.CDS.1184 and bin18_SPAdes_re-assembly_contigs.fa_assembly.RAST.CDS.1183_mRNA

32. oligopeptide-transporting ATPase, EC 3.6.3.23
   H2O [cytosol] + ATP [cytosol] + Ala-Leu [extracellular space] → ADP [cytosol] + Phosphate [cytosol] + H+ [cytosol] + Ala-Leu [cytosol]
   Genes: bin18_SPAdes_re-assembly_contigs.fa_assembly.RAST.CDS.1320_mRNA and bin18_SPAdes_re-assembly_contigs.fa_assembly.RAST.CDS.1320

33. cadminum transport out via antiport
   H+ [extracellular space] + K+ [extracellular space] + Cd2+ [cytosol] ⇌ H+ [cytosol] + K+ [cytosol] + Cd2+ [extracellular space]
   Genes: bin18_SPAdes_re-assembly_contigs.fa_assembly.RAST.CDS.1712_mRNA and bin18_SPAdes_re-assembly_contigs.fa_assembly.RAST.CDS.1991 and bin18_SPAdes_re-assembly_contigs.fa_assembly.RAST.CDS.1991_mRNA and bin18_SPAdes_re-assembly_contigs.fa_assembly.RAST.CDS.998 and bin18_SPAdes_re-assembly_contigs.fa_assembly.RAST.CDS.998_mRNA and bin18_SPAdes_re-assembly_contigs.fa_assembly.RAST.CDS.1712

34. cysteate transport via ABC system
   H2O [cytosol] + ATP [cytosol] + L-Cysteate [extracellular space] → ADP [cytosol] + Phosphate [cytosol] + H+ [cytosol] + L-Cysteate [cytosol]
   Genes: bin18_SPAdes_re-assembly_contigs.fa_assembly.RAST.CDS.472 and bin18_SPAdes_re-assembly_contigs.fa_assembly.RAST.CDS.472_mRNA

35. oligopeptide-transporting ATPase, EC 3.6.3.23
   H2O [cytosol] + ATP [cytosol] + gly-asp-L [extracellular space] → ADP [cytosol] + Phosphate [cytosol] + H+ [cytosol] + gly-asp-L [cytosol]
   Genes: bin18_SPAdes_re-assembly_contigs.fa_assembly.RAST.CDS.1320_mRNA and bin18_SPAdes_re-assembly_contigs.fa_assembly.RAST.CDS.1320

36. phosphate transport in/out via three Na+ symporter, EC 2.A.58.-.-
   Phosphate [extracellular space] + 3 Na+ [extracellular space] → Phosphate [cytosol] + 3 Na+ [cytosol]
   Genes: bin18_SPAdes_re-assembly_contigs.fa_assembly.RAST.CDS.1362_mRNA and bin18_SPAdes_re-assembly_contigs.fa_assembly.RAST.CDS.1129 and bin18_SPAdes_re-assembly_contigs.fa_assembly.RAST.CDS.1362 and bin18_SPAdes_re-assembly_contigs.fa_assembly.RAST.CDS.1129_mRNA

37. MOPS transport via ABC system
   H2O [cytosol] + ATP [cytosol] + MOPS [extracellular space] → ADP [cytosol] + Phosphate [cytosol] + H+ [cytosol] + MOPS [cytosol]
   Genes: bin18_SPAdes_re-assembly_contigs.fa_assembly.RAST.CDS.472 and bin18_SPAdes_re-assembly_contigs.fa_assembly.RAST.CDS.472_mRNA

38. Dipeptide transport via ABC system (gly-pro-L), EC 3.A.1.5.-
   H2O [cytosol] + ATP [cytosol] + gly-pro-L [extracellular space] → ADP [cytosol] + Phosphate [cytosol] + H+ [cytosol] + gly-pro-L [cytosol]
   Genes: bin18_SPAdes_re-assembly_contigs.fa_assembly.RAST.CDS.1320_mRNA and bin18_SPAdes_re-assembly_contigs.fa_assembly.RAST.CDS.1320

39. magnesium transport in/out via permease (no H+), EC 1.A.35.-.-
   Mg [cytosol] ⇌ Mg [extracellular space]
   Genes: bin18_SPAdes_re-assembly_contigs.fa_assembly.RAST.CDS.1342_mRNA and bin18_SPAdes_re-assembly_contigs.fa_assembly.RAST.CDS.1342

40. Gly-Leu ABC transporters, EC 3.A.1.5.-
   H2O [cytosol] + ATP [cytosol] + Gly-Leu [extracellular space] → ADP [cytosol] + Phosphate [cytosol] + H+ [cytosol] + Gly-Leu [cytosol]
   Genes: bin18_SPAdes_re-assembly_contigs.fa_assembly.RAST.CDS.1320_mRNA and bin18_SPAdes_re-assembly_contigs.fa_assembly.RAST.CDS.1320

41. nonpolar-amino-acid-transporting ATPase, EC 3.6.3.22
   H2O [cytosol] + ATP [cytosol] + L-Isoleucine [extracellular space] → ADP [cytosol] + Phosphate [cytosol] + H+ [cytosol] + L-Isoleucine [cytosol]
   Genes: bin18_SPAdes_re-assembly_contigs.fa_assembly.RAST.CDS.1502 and bin18_SPAdes_re-assembly_contigs.fa_assembly.RAST.CDS.1408_mRNA and bin18_SPAdes_re-assembly_contigs.fa_assembly.RAST.CDS.1501 and bin18_SPAdes_re-assembly_contigs.fa_assembly.RAST.CDS.1409_mRNA and bin18_SPAdes_re-assembly_contigs.fa_assembly.RAST.CDS.1409 and bin18_SPAdes_re-assembly_contigs.fa_assembly.RAST.CDS.1408 and bin18_SPAdes_re-assembly_contigs.fa_assembly.RAST.CDS.1407_mRNA and bin18_SPAdes_re-assembly_contigs.fa_assembly.RAST.CDS.1407 and bin18_SPAdes_re-assembly_contigs.fa_assembly.RAST.CDS.1501_mRNA and bin18_SPAdes_re-assembly_contigs.fa_assembly.RAST.CDS.1502_mRNA

42. Biotin ABC transporter
   H2O [cytosol] + ATP [cytosol] + BIOT [extracellular space] → ADP [cytosol] + Phosphate [cytosol] + H+ [cytosol] + BIOT [cytosol]
   Genes: bin18_SPAdes_re-assembly_contigs.fa_assembly.RAST.CDS.531_mRNA and bin18_SPAdes_re-assembly_contigs.fa_assembly.RAST.CDS.531

43. Dipeptide transport via ABC system (gly-glu)
   H2O [cytosol] + ATP [cytosol] + gly-glu-L [extracellular space] → ADP [cytosol] + Phosphate [cytosol] + H+ [cytosol] + gly-glu-L [cytosol]
   Genes: bin18_SPAdes_re-assembly_contigs.fa_assembly.RAST.CDS.1320_mRNA and bin18_SPAdes_re-assembly_contigs.fa_assembly.RAST.CDS.1320

44. oligopeptide-transporting ATPase, EC 3.6.3.23
   H2O [cytosol] + ATP [cytosol] + Ala-Gln [extracellular space] → ADP [cytosol] + Phosphate [cytosol] + H+ [cytosol] + Ala-Gln [cytosol]
   Genes: bin18_SPAdes_re-assembly_contigs.fa_assembly.RAST.CDS.1320_mRNA and bin18_SPAdes_re-assembly_contigs.fa_assembly.RAST.CDS.1320

45. Dipeptide transport via ABC system (met-ala), EC 3.A.1.5.-
   H2O [cytosol] + ATP [cytosol] + met-L-ala-L [extracellular space] → ADP [cytosol] + Phosphate [cytosol] + H+ [cytosol] + met-L-ala-L [cytosol]
   Genes: bin18_SPAdes_re-assembly_contigs.fa_assembly.RAST.CDS.1320_mRNA and bin18_SPAdes_re-assembly_contigs.fa_assembly.RAST.CDS.1320

46. Dipeptide transport via ABC system (gly-asn), EC 3.A.1.5.-
   H2O [cytosol] + ATP [cytosol] + gly-asn-L [extracellular space] → ADP [cytosol] + Phosphate [cytosol] + H+ [cytosol] + gly-asn-L [cytosol]
   Genes: bin18_SPAdes_re-assembly_contigs.fa_assembly.RAST.CDS.1320_mRNA and bin18_SPAdes_re-assembly_contigs.fa_assembly.RAST.CDS.1320

47. oligopeptide-transporting ATPase, EC 3.6.3.23
   H2O [cytosol] + ATP [cytosol] + Ala-His [extracellular space] → ADP [cytosol] + Phosphate [cytosol] + H+ [cytosol] + Ala-His [cytosol]
   Genes: bin18_SPAdes_re-assembly_contigs.fa_assembly.RAST.CDS.1320_mRNA and bin18_SPAdes_re-assembly_contigs.fa_assembly.RAST.CDS.1320

48. Tetrathionate transport in via proton symport
   H+ [extracellular space] + Tetrathionate [extracellular space] ⇌ H+ [cytosol] + Tetrathionate [cytosol]

49. D-lactate transport via proton symport (periplasm)
   H+ [extracellular space] + D-Lactate [extracellular space] ⇌ H+ [cytosol] + D-Lactate [cytosol]

50. AMP transport in/out via proton symport
   AMP [extracellular space] + H+ [extracellular space] → AMP [cytosol] + H+ [cytosol]

51. sulfate transport in via proton symport, EC 2.A.53.-.-
   Sulfate [extracellular space] + H+ [extracellular space] → Sulfate [cytosol] + H+ [cytosol]

52. folate transport via proton simport
   H+ [extracellular space] + Folate [extracellular space] → H+ [cytosol] + Folate [cytosol]

53. zinc transport via ABC system, EC 3.A.1.15.-, 7.2.2.s
   H2O [cytosol] + ATP [cytosol] + Zn2+ [extracellular space] → ADP [cytosol] + Phosphate [cytosol] + Zn2+ [cytosol] + H+ [cytosol]
   Genes: bin18_SPAdes_re-assembly_contigs.fa_assembly.RAST.CDS.100_mRNA and bin18_SPAdes_re-assembly_contigs.fa_assembly.RAST.CDS.100 and bin18_SPAdes_re-assembly_contigs.fa_assembly.RAST.CDS.101_mRNA and bin18_SPAdes_re-assembly_contigs.fa_assembly.RAST.CDS.99_mRNA and bin18_SPAdes_re-assembly_contigs.fa_assembly.RAST.CDS.101 and bin18_SPAdes_re-assembly_contigs.fa_assembly.RAST.CDS.99

54. ZN2t4
   Zn2+ [cytosol] + H+ [extracellular space] + K+ [extracellular space] ⇌ Zn2+ [extracellular space] + H+ [cytosol] + K+ [cytosol]
   Genes: bin18_SPAdes_re-assembly_contigs.fa_assembly.RAST.CDS.1712_mRNA and bin18_SPAdes_re-assembly_contigs.fa_assembly.RAST.CDS.1991 and bin18_SPAdes_re-assembly_contigs.fa_assembly.RAST.CDS.1991_mRNA and bin18_SPAdes_re-assembly_contigs.fa_assembly.RAST.CDS.998 and bin18_SPAdes_re-assembly_contigs.fa_assembly.RAST.CDS.998_mRNA and bin18_SPAdes_re-assembly_contigs.fa_assembly.RAST.CDS.1712

55. Zn2+:proton symport
   Zn2+ [extracellular space] + H+ [extracellular space] ⇌ Zn2+ [cytosol] + H+ [cytosol]
   Genes: bin18_SPAdes_re-assembly_contigs.fa_assembly.RAST.CDS.254_mRNA and bin18_SPAdes_re-assembly_contigs.fa_assembly.RAST.CDS.254